AGORA2 Pseudomonas stutzeri RCH2: Pyrimidine catabolism
Organism: Pseudomonas stutzeri RCH2
7 reactions and 8 genes.
Reactions are grouped by the subsystem they have in other AGORA2 strains.

1. Cytosine Deaminase (CSND), EC 3.5.4.1
   cytosine + H2O + H+ → Ammonium + uracil  (cytoplasm)
   Genes: PSEST_RS03785
   Rhea 20608; KEGG R00974; MetaNetX MNXR96927

2. DCMP Deaminase (DCMPDA), EC 3.5.4.12
   dCMP + H2O + H+ ⇌ dUMP + Ammonium  (cytoplasm)
   Genes: PSEST_RS20025
   Rhea 22927; KEGG R01663; MetaNetX MNXR97185

3. 5-Nucleotidase (dUMP) (NTD1), EC 3.1.3.5, 3.1.3.89
   dUMP + H2O → Deoxyuridine + phosphate  (cytoplasm)
   Genes: PSEST_RS13670
   Rhea 29358; KEGG R02102; MetaNetX MNXR102028

4. DUTP Diphosphatase (DUTPDP), EC 3.6.1.-, 3.6.1.23, 3.6.1.9
   dUTP + H2O → dUMP + H+ + Diphosphate  (cytoplasm)
   Genes: PSEST_RS18505
   Rhea 10251; KEGG R02100; MetaNetX MNXR97822

5. 5-Methylcytosine aminohydrolase (MCSNAH1r), EC 3.5.4.1
   5-Methylcytosine + H2O + H+ → Ammonium + Thymine  (cytoplasm)
   Genes: PSEST_RS03785
   MetaNetX MNXR83288

6. Thymidine Phosphorylase (TMDPP), EC 2.4.2.2, 2.4.2.4
   phosphate + Thymidine ⇌ 2-Deoxy-D-ribose 1-phosphate + Thymine  (cytoplasm)
   Genes: PSEST_RS17120 or PSEST_RS03510
   KEGG R01570; MetaNetX MNXR104887

7. P1,P4-Bis(5-nucleosyl)-tetraphosphate nucleotidohydrolase (UP4GH), EC 3.6.1.17
   H2O + P1,P4-Bis(5-uridyl) tetraphosphate; UppppU ⇌ 2 H+ + UMP + UTP  (cytoplasm)
   Genes: PSEST_RS06630 or PSEST_RS17700
   MetaNetX MNXR73713

Genes: PSEST_RS03785, PSEST_RS20025, PSEST_RS18505, PSEST_RS13670, PSEST_RS17120, PSEST_RS03510, PSEST_RS06630, PSEST_RS17700